One subsystem of F. saccharivorans DSM26062 (complicatedZ/CGP), a genome-scale metabolic model of an organism or community that the file does not name: 10 reactions and 18 genes.
The model file names no subsystems; reactions are grouped by the subsystem or pathway that their identifiers have in BiGG, VMH, KEGG or MetaCyc, so a group may be only a fragment of its pathway.

reaction | equation | compartment | EC | gene rule | PMID
alpha,alpha-Trehalose-6-phosphate phosphoglucohydrolase | H2O + Trehalose 6-phosphate <=> D-Glucose + D-glucose-6-phosphate | cytosol | 3.2.1.122, 3.2.1.93 | HJPPFMEN_01483 | -
Amylomaltase (maltotetraose) | Maltose + Maltotetraose <=> D-Glucose + Maltopentaose | cytosol | 2.4.1.25, 2.4.1.8, 3.2.1.20 | HJPPFMEN_01739 | -
Maltose:phosphate 1-beta-D-glucosyltransferase | Phosphate + Maltose <=> D-Glucose + beta-D-Glucose 1-phosphate | cytosol | 2.4.1.8 | HJPPFMEN_01741 | -
Amylomaltase (maltopentaose) | Maltose + Maltopentaose <=> D-Glucose + Maltohexaose | cytosol | 2.4.1.25, 2.4.1.8, 3.2.1.20 | HJPPFMEN_01739 | -
Amylomaltase (maltotriose) | Maltose + Amylotriose <=> D-Glucose + Maltotetraose | cytosol | 2.4.1.25, 2.4.1.8, 3.2.1.20 | HJPPFMEN_01739 | -
Maltodextrin glucosidase (maltotriose) | H2O + Amylotriose <=> D-Glucose + Maltose | cytosol | 2.4.1.8, 3.2.1.20 | HJPPFMEN_01230 | -
cellobiose:phosphate alpha-D-glucosyltransferase | Phosphate + CELB <=> D-Glucose + Glucose-1-phosphate | cytosol | 2.4.1.20 | HJPPFMEN_00590 or HJPPFMEN_00294 | -
ATP:alpha-D-glucose-1-phosphate adenylyltransferase | ATP + Glucose-1-phosphate => PPi + ADPglucose | cytosol | 2.7.7.27 | (HJPPFMEN_00040 or HJPPFMEN_00596 or HJPPFMEN_00595) and HJPPFMEN_00041 | -
maltose glucohydrolase | H2O + Maltose => 2 D-Glucose | cytosol | 3.2.1.20 | HJPPFMEN_01230 | -
cellobiose glucohydrolase | H2O + CELB => 2 D-Glucose | cytosol | 3.2.1.21, 3.2.1.74 | HJPPFMEN_01440 or HJPPFMEN_00292 or HJPPFMEN_01541 or HJPPFMEN_00293 or HJPPFMEN_00039 or HJPPFMEN_01237 or HJPPFMEN_00708 or HJPPFMEN_00725 | -

Genes: HJPPFMEN_01230, HJPPFMEN_01739, HJPPFMEN_00040, HJPPFMEN_00596, HJPPFMEN_00595, HJPPFMEN_00041, HJPPFMEN_01741, HJPPFMEN_01483, HJPPFMEN_01440, HJPPFMEN_00292, HJPPFMEN_01541, HJPPFMEN_00293, HJPPFMEN_00039, HJPPFMEN_01237, HJPPFMEN_00708, HJPPFMEN_00725, HJPPFMEN_00590, HJPPFMEN_00294

Subsystem: Starch and sucrose metabolism